adenosine nucleotides degradation I in Lactobacillus johnsonii ATCC 33200
Subsystem of Generated by homology with MetaCyc database (JunGeng/Microbiota-D3), a genome-scale metabolic model of Lactobacillus johnsonii ATCC 33200. It holds 3 reactions and 2 genes.

1. inosine nucleosidase (INOSINE-NUCLEOSIDASE-RXN), EC 3.2.2.2
   inosine + H2O -> D-Ribose + hypoxanthine  (system)
   Genes: WP_004895426.1

2. IMP dehydrogenase;inosine-5'-monophosphate dehydrogenase;inosine 5'-monophosphate dehydrogenase (IMP-DEHYDROG-RXN), EC 1.1.1.205
   IMP + NAD+ + H2O <-> NADH + H+ + XMP  (system)
   Genes: WP_004896274.1

3. xanthosine nucleosidase (RXN0-363), EC 3.2.2.1
   H2O + xanthosine -> D-Ribose + xanthine  (system)
   Genes: WP_004895426.1